Klebsiella pneumoniae subsp. pneumoniae MGH 78578 (cnapy-org/metabolic-pathway-maps): Purine Metabolism
Organism: Klebsiella pneumoniae subsp. pneumoniae MGH 78578
6 reactions and 9 genes.

1. Adenine deaminase (ADD), EC 3.5.4.2
   Adenine + H2O + H+ => Hypoxanthine + Ammonium  (cytosol)
   Genes: ade

2. Xanthine dehydrogenase (XAND), EC 1.17.1.4
   H2O + NAD+ + Xanthine => H+ + NADH + Urate  (cytosol)
   Genes: KPN_01661

3. Uricase (URIC), EC 1.7.3.3
   2 H2O + O2 + Urate => Allantoin + CO2 + Hydrogen peroxide  (cytosol)
   Genes: KPN_01665 and KPN_01663 and KPN_01666 and KPN_01788

4. Allantoinase (ALLTN), EC 3.5.2.5
   Allantoin + H2O => Allantoate + H+  (cytosol)
   Genes: KPN_01787

5. Allantoate amidohydrolase (ALLTAMH), EC 3.5.3.9
   Allantoate + 2 H2O + 2 H+ => CO2 + 2 Ammonium + (-)-Ureidoglycolate  (cytosol)
   Genes: KPN_01761

6. Ureidoglycolate hydrolase (UGLYCH), EC 3.5.1.116, 3.5.3.19
   H2O + 2 H+ + (-)-Ureidoglycolate => CO2 + Glyoxylate + 2 Ammonium  (cytosol)
   Genes: KPN_01762